Biotin metabolism in Paenibacillus beijingensis
Subsystem of KBase model GCF_000961095.1, a genome-scale metabolic model of Paenibacillus beijingensis. It holds 3 reactions and 4 genes.
The model file names no subsystems; reactions are grouped by the subsystem or pathway that their identifiers have in BiGG, VMH, KEGG or MetaCyc, so a group may be only a fragment of its pathway.

1. 6-Carboxyhexanoyl-CoA:L-alanine C-carboxyhexanoyltransferase (decarboxylating) (rxn02297_c0), EC 2.3.1.47
   L-Alanine + H+ + Pimeloyl-CoA → CoA + CO2 + 8-Amino-7-oxononanoate  (cytosol)
   Genes: VN24_RS09140

2. S-Adenosyl-L-methionine:8-amino-7-oxononanoate aminotransferase (rxn02312_c0), EC 2.6.1.62
   S-Adenosyl-L-methionine + 8-Amino-7-oxononanoate ⇌ 7-8-Diaminononanoate + S-Adenosyl-4-methylthio-2-oxobutanoate  (cytosol)
   Genes: VN24_RS02850 and VN24_RS09155

3. 7,8-Diaminononanoate:carbon-dioxide cyclo-ligase (rxn02277_c0), EC 6.3.3.3
   ATP + CO2 + 7-8-Diaminononanoate → ADP + Phosphate + 3 H+ + Dethiobiotin  (cytosol)
   Genes: VN24_RS09150

Genes: VN24_RS02850, VN24_RS09155, VN24_RS09150, VN24_RS09140